One subsystem of Reed2003 - Genome-scale metabolic network of Escherichia coli (iJR904) (BioSystemsUM/MEWpy), a genome-scale metabolic model of Escherichia coli str. K-12 substr. MG1655: 10 reactions and 12 genes.
The model file names no subsystems; reactions are grouped by the subsystem or pathway that their identifiers have in BiGG, VMH, KEGG or MetaCyc, so a group may be only a fragment of its pathway.

reaction | equation | compartment | EC | gene rule | PMID
glucose 6-phosphate dehydrogenase | D-Glucose 6-phosphate + NADP+ ⇌ 6-phospho-D-glucono-1,5-lactone + H+ + NADPH | cytosol | 1.1.1.363, 1.1.1.49 | zwf [b1852] | -
6-phosphogluconolactonase | 6-phospho-D-glucono-1,5-lactone + H2O → 6-Phospho-D-gluconate + H+ | cytosol | 3.1.1.31 | - | -
6-phosphogluconate dehydratase | 6-Phospho-D-gluconate → 2-Dehydro-3-deoxy-D-gluconate 6-phosphate + H2O | cytosol | 4.2.1.12 | edd [b1851] | -
2-dehydro-3-deoxy-phosphogluconate aldolase | 2-Dehydro-3-deoxy-D-gluconate 6-phosphate → Glyceraldehyde 3-phosphate + Pyruvate | cytosol | 4.1.2.14, 4.1.2.55 | eda [b1850] | -
transaldolase | Glyceraldehyde 3-phosphate + Sedoheptulose 7-phosphate ⇌ D-Erythrose 4-phosphate + D-Fructose 6-phosphate | cytosol | 2.2.1.2 | talA [b2464] or talB [b0008] | -
transketolase | D-Erythrose 4-phosphate + D-Xylulose 5-phosphate ⇌ D-Fructose 6-phosphate + Glyceraldehyde 3-phosphate | cytosol | 2.2.1.1 | tktB [b2465] or tktA [b2935] | -
transketolase | alpha-D-Ribose 5-phosphate + D-Xylulose 5-phosphate ⇌ Glyceraldehyde 3-phosphate + Sedoheptulose 7-phosphate | cytosol | 2.2.1.1 | tktA [b2935] or tktB [b2465] | -
phosphogluconate dehydrogenase | 6-Phospho-D-gluconate + NADP+ → CO2 + NADPH + D-Ribulose 5-phosphate | cytosol | 1.1.1.351, 1.1.1.44 | gnd [b2029] | -
ribulose 5-phosphate 3-epimerase | D-Ribulose 5-phosphate ⇌ D-Xylulose 5-phosphate | cytosol | 5.1.3.1 | rpe [b3386] or sgcE [b4301] | -
ribose-5-phosphate isomerase | alpha-D-Ribose 5-phosphate ⇌ D-Ribulose 5-phosphate | cytosol | 5.3.1.6 | rpiA [b2914] or rpiB [b4090] | -

Subsystem: Pentose phosphate pathway